One subsystem of Path2Models BMID000000142797, a genome-scale metabolic model of Pectobacterium sp. (strain SCC3193): 10 reactions and 9 genes.
The model assigns no subsystems; reactions are grouped by the KEGG pathway of their KEGG reaction, so a group may be only a fragment of its pathway. Arrows are two-way because the pipeline did not curate directions.

reaction | equation | compartment | EC | gene rule | PMID
L-Phenylalanine:2-oxoglutarate aminotransferase | 2-oxoglutarate + L-phenylalanine ⇌ keto-phenylpyruvate + L-glutamate | intracellular | 2.6.1.1, 2.6.1.24, 2.6.1.42, 2.6.1.5, 2.6.1.57, 2.6.1.58, 2.6.1.60, 2.6.1.7, 2.6.1.9 | W5S_3782 or W5S_1956 or W5S_2296 | -
D-Phenylalanine:2-oxoglutarate aminotransferase | 2-oxoglutarate + D-phenylalanine zwitterion ⇌ keto-phenylpyruvate + D-glutamate | intracellular | 2.6.1.21 | W5S_1288 | -
D-phenylalanine:acceptor oxidoreductase (deaminating) | H2O + D-phenylalanine zwitterion + an oxidized electron acceptor ⇌ NH4(+) + keto-phenylpyruvate + AH2 | intracellular | 1.4.99.1 | W5S_2194 | -
L-phenylalanine:NAD+ oxidoreductase (deaminating) | H2O + NAD(+) + L-phenylalanine ⇌ H(+) + NADH(2-) + NH4(+) + keto-phenylpyruvate | intracellular | 1.4.1.20, 1.4.1.9 | W5S_1956 or W5S_2296 or W5S_3782 | -
acetaldehyde:NAD+ oxidoreductase (CoA-acetylating) | H(+) + NADH(2-) + acetyl-CoA(4-) ⇌ CoA + acetaldehyde + NAD(+) | intracellular | 1.2.1.10 | W5S_2228 | -
(S)-3-hydroxyacyl-CoA:NAD+ oxidoreductase | H(+) + NADH(2-) + 3-oxoadipyl-CoA(5-) ⇌ 3-hydroxyadipyl-CoA + NAD(+) | intracellular | 1.1.1.157, 1.1.1.35 | W5S_1328 or W5S_4403 | -
(3S)-3-hydroxyacyl-CoA hydro-lyase | H2O + 2,3-didehydroadipoyl-CoA ⇌ 3-hydroxyadipyl-CoA | intracellular | 4.2.1.17 | W5S_1328 or W5S_4403 | -
L-Phenylalanine:oxygen oxidoreductase (deaminating) | H2O + dioxygen + L-phenylalanine ⇌ NH4(+) + keto-phenylpyruvate + hydrogen peroxide | intracellular | 1.4.3.2 | W5S_1956 or W5S_2296 or W5S_3782 | -
L-phenylalanine:pyruvate aminotransferase | pyruvate + L-phenylalanine ⇌ keto-phenylpyruvate + L-alanine zwitterion | intracellular | 2.6.1.58 | W5S_1956 or W5S_2296 or W5S_3782 | -
L-Phenylalanine:oxygen 2-oxidoreductase (decarboxylating) | dioxygen + L-phenylalanine ⇌ CO(2) + 2-phenylacetamide | intracellular | 1.11.1.21, 1.11.1.7 | W5S_2668 | -

Genes: W5S_3782, W5S_1956, W5S_2296, W5S_1288, W5S_2194, W5S_2668, W5S_2228, W5S_1328, W5S_4403

Subsystem: Phenylalanine metabolism